Cardiolipin Biosynthesis CL(18:4(6Z,9Z,12Z,15Z)/16:0/16:1(9Z)/20:5(5Z,8Z,11Z,14Z,17Z)) (SMP0219085)

Organism: Homo sapiens
Category: Metabolite Pathway / Metabolic

Description:
Cardiolipin (CL) is an important component of the inner mitochondrial membrane where it constitutes about 20% of the total lipid composition. It is essential for the optimal function of numerous enzymes that are involved in mitochondrial energy metabolism (Wikipedia). Cardiolipin biosynthesis occurs mainly in the mitochondria, but there also exists an alternative synthesis route for CDP-diacylglycerol that takes place in the endoplasmic reticulum. This second route may supplement this pathway. All membrane-localized enzymes are coloured dark green in the image. First, dihydroxyacetone phosphate (or glycerone phosphate) from glycolysis is used by the cytosolic enzyme glycerol-3-phosphate dehydrogenase [NAD(+)] to synthesize sn-glycerol 3-phosphate. Second, the mitochondrial outer membrane enzyme glycerol-3-phosphate acyltransferase esterifies an acyl-group to the sn-1 position of sn-glycerol 3-phosphate to form 1-acyl-sn-glycerol 3-phosphate (lysophosphatidic acid or LPA). Third, the enzyme 1-acyl-sn-glycerol-3-phosphate acyltransferase converts LPA into phosphatidic acid (PA or 1,2-diacyl-sn-glycerol 3-phosphate) by esterifying an acyl-group to the sn-2 position of the glycerol backbone. PA is then transferred to the inner mitochondrial membrane to continue cardiolipin synthesis. Fourth, magnesium-dependent phosphatidate cytidylyltransferase catalyzes the conversion of PA into CDP-diacylglycerol. Fifth, CDP-diacylglycerol--glycerol-3-phosphate 3-phosphatidyltransferase synthesizes phosphatidylglycerophosphate (PGP). Sixth, phosphatidylglycerophosphatase and protein-tyrosine phosphatase dephosphorylates PGP to form phosphatidylglycerol (PG). Last, cardiolipin synthase catalyzes the synthesis of cardiolipin by transferring a phosphatidyl group from a second CDP-diacylglycerol to PG. It requires a divalent metal cation cofactor.

Proteins:
Glycerol-3-phosphate dehydrogenase [NAD(+)], cytoplasmic (GPD1, P21695); 1-Acyl-sn-glycerol-3-phosphate acyltransferase epsilon (AGPAT5, Q9NUQ2); Phosphatidate cytidylyltransferase 2 (CDS2, O95674); CDP-diacylglycerol--glycerol-3-phosphate 3-phosphatidyltransferase, mitochondrial (PGS1, Q32NB8); Phosphatidylglycerophosphatase and protein-tyrosine phosphatase 1 (PTPMT1, Q8WUK0); Cardiolipin synthase (CRLS1, Q9UJA2); Glycerol-3-phosphate acyltransferase

Genes in the diagram:
GPAM

Metabolites:
CDP-DG(16:1(9Z)/20:5(5Z,8Z,11Z,14Z,17Z)); Coenzyme A; Cytidine monophosphate; Cytidine triphosphate; Dihydroxyacetone phosphate; Glycerol 3-phosphate; Hydrogen Ion; LysoPA(18:4(6Z,9Z,12Z,15Z)/0:0); NAD; NADH; PA(18:4(6Z,9Z,12Z,15Z)/16:0); PG(16:0/16:0); Phosphate; Pyrophosphate; Stearidonoyl-CoA; Water

Reactions among these elements:
1. Dihydroxyacetone phosphate + NADH => Glycerol 3-phosphate + NAD; enzyme: Glycerol-3-phosphate dehydrogenase [NAD(+)], cytoplasmic (GPD1)
2. Stearidonoyl-CoA + Glycerol 3-phosphate => Coenzyme A + LysoPA(18:4(6Z,9Z,12Z,15Z)/0:0); enzyme: Glycerol-3-phosphate acyltransferase (GPAM)

References:
PMID 16678169, PMID 21173190, PMID 22409430, PMID 16460752, PMID 24549054, PMID 7772607, PMID 14702039, PMID 17974005